iCN718 strain model 470.2929: Starch and sucrose metabolism
Organism: Acinetobacter baumannii strain 470.2929
3 reactions and 2 genes.

- H2O + Alpha,alpha'-Trehalose 6-phosphate -> D-Glucose 6-phosphate + D-Glucose in the cytosol. Trehalose-6-phosphate hydrolase (EC 3.2.1.122, 3.2.1.93), no gene assigned.
- D-Glucose 6-phosphate + UDPglucose <-> H+ + Alpha,alpha'-Trehalose 6-phosphate + UDP C9H11N2O12P2 in the cytosol. Alpha,alpha-trehalose-phosphate synthase (UDP-forming) (EC 2.4.1.15), encoded by ABAYE3007.
- H2O + Alpha,alpha'-Trehalose 6-phosphate -> Phosphate + Trehalose in the cytosol. Trehalose-phosphatase (EC 3.1.3.12), encoded by ABAYE3006.